1965277.0 (lanl/friendlyNets): cyanophycin metabolism
Organism: Zoogloea sp. LCSB751
4 reactions and 3 genes.
The model file names no subsystems; reactions are grouped by the subsystem or pathway that their identifiers have in BiGG, VMH, KEGG or MetaCyc, so a group may be only a fragment of its pathway.

1. rxn46365_c0, EC 6.3.2.29
   [L-4-(L-arginin-2-N-yl)aspartate]3 + ATP + L-Aspartate ⇌ cyanophycin primer-L-aspartate + ADP + Phosphate + H+  (cytosol)
   Genes: WP_079433829.1 or WP_079433830.1

2. rxn46344_c0, EC 6.3.2.30
   ATP + L-Arginine + cyanophycin primer-L-aspartate ⇌ ADP + Phosphate + [L-4-(L-arginin-2-N-yl)aspartic acid]n  (cytosol)
   Genes: WP_079433829.1 or WP_079433830.1

3. CphA (ambiguous) (rxn19006_c0), EC 6.3.2.29
   [L-4-(L-arginin-2-N-yl)aspartic acid]n + ATP + L-Aspartate ⇌ Cyanophycin-aspartate + ADP + Phosphate  (cytosol)
   Genes: WP_079433829.1 or WP_079433830.1

4. rxn42177_c0, EC 3.4.15.6
   H2O + [L-4-(L-arginin-2-N-yl)aspartic acid]n ⇌ (2S)-2-{[(3S)-3-azaniumyl-3-carboxylatopropanoyl]amino}-5-{[azaniumyl(imino)methyl]amino}pentanoate  (cytosol)
   Genes: WP_161493282.1

Genes: WP_079433829.1, WP_079433830.1, WP_161493282.1